Caccosoma_faecigallinarum_corn_gapFilled_adapted (ParkinsonLab/Chicken_microbiome): LWP-GS
Organism: an organism or community that the file does not name
3 reactions and 2 genes.

1. Formate:tetrahydrofolate ligase (ADP-forming) (rxn00690_c0), EC 6.3.4.3
   ATP + Tetrahydrofolate + Formate -> ADP + Phosphate + 10-Formyltetrahydrofolate  (cytosol)
   Genes: k141_218_36130_34475
   KEGG R00943; MetaNetX MNXR99672

2. 5,10-Methenyltetrahydrofolate 5-hydrolase(decyclizing) (rxn01211_c0), EC 3.5.4.9
   H2O + 5-10-Methenyltetrahydrofolate <-> H+ + 10-Formyltetrahydrofolate  (cytosol)
   Genes: k141_141_45190_45990
   KEGG R01655; MetaNetX MNXR101748

3. 5,10-methylenetetrahydrofolate:NADP+ oxidoreductase (rxn00907_c0), EC 1.5.1.5
   NADP + 5-10-Methylenetetrahydrofolate <-> NADPH + 5-10-Methenyltetrahydrofolate  (cytosol)
   Genes: k141_141_45190_45990
   KEGG R01220; MetaNetX MNXR101749